# Protein export - Pseudoalteromonas sp. SD03
KEGG pathway pssd03060
Organism: Pseudoalteromonas sp. SD03 (Prokaryotes > Bacteria > other Gammaproteobacteria > Pseudoalteromonas)
Derived from the reference map by orthology, which does not show that the pathway is active here.
Only part of this genome's gene assignments is listed here.
Class: Genetic Information Processing > Folding, sorting and degradation

The protein export is the active transport of proteins from the cytoplasm to the exterior of the cell, or to the periplasmic compartment in Gram-negative bacteria. The sec dependent pathway is the general protein export system that transports newly synthesized proteins into or across the cell membrane. The translocation channel is formed from a conserved trimeric membrane protein complex, called the Sec61/SecY complex. The twin-arginine translocation (Tat) pathway is another protein transport system that transports folded proteins in bacteria, archaea, and chloroplasts. Many Tat systems comprise three functionally different membrane proteins, TatA, TatB, and TatC, but TatA and TatE seem to have overlapping functions, with TatA having by far the more important role.

## Genes
  ffs (ABZP26_11040): signal recognition particle 4.5S RNA [K01983]
  secG (ABZP26_11530): preprotein translocase subunit SecG [K03075]
  secY (ABZP26_15270): preprotein translocase subunit SecY [K03076]
